Lipoic acid metabolism - Streptococcus pneumoniae P1031 (serotype 1)
KEGG pathway spp00785
Organism: Streptococcus pneumoniae P1031 (serotype 1) (Prokaryotes > Bacteria > Bacilli > Streptococcus)
Genes are placed on KEGG's reference pathway by orthology. The organism may not use every step.
Class: Metabolism > Metabolism of cofactors and vitamins

[Pyruvate oxidation, pyruvate => acetyl-CoA (module M00307, complete in this genome)]
(1) Pyruvate + Thiamin diphosphate => 2-(alpha-Hydroxyethyl)thiamine diphosphate. Pyruvate + Thiamin diphosphate <=> 2-(alpha-Hydroxyethyl)thiamine diphosphate + CO2 (R00014, EC 1.2.4.1). Catalysed by pyruvate dehydrogenase E1 component subunit alpha: SPP_1207; pyruvate dehydrogenase E1 component subunit beta: SPP_1206.
(2) 2-(alpha-Hydroxyethyl)thiamine diphosphate + Enzyme N6-(lipoyl)lysine <=> [Dihydrolipoyllysine-residue acetyltransferase] S-acetyldihydrolipoyllysine + Thiamin diphosphate (R03270, EC 1.2.4.1). Catalysed by pyruvate dehydrogenase E1 component subunit alpha: SPP_1207; pyruvate dehydrogenase E1 component subunit beta: SPP_1206.
(3) [Dihydrolipoyllysine-residue acetyltransferase] S-acetyldihydrolipoyllysine => Acetyl-CoA + Enzyme N6-(dihydrolipoyl)lysine. Acetyl-CoA + Enzyme N6-(dihydrolipoyl)lysine <=> CoA + [Dihydrolipoyllysine-residue acetyltransferase] S-acetyldihydrolipoyllysine (R02569, EC 2.3.1.12). Catalysed by pyruvate dehydrogenase E2 component (dihydrolipoyllysine-residue acetyltransferase): SPP_1205.
Alternative to steps 1-3: Pyruvate => Acetyl-CoA. Pyruvate + CoA + NAD+ <=> Acetyl-CoA + CO2 + NADH + H+ (R00209, EC 1.2.1.104). Catalysed by pyruvate dehydrogenase E1 component subunit alpha: SPP_1207; pyruvate dehydrogenase E1 component subunit beta: SPP_1206; dihydrolipoyl dehydrogenase: lpdA (SPP_1204); pyruvate dehydrogenase E2 component (dihydrolipoyllysine-residue acetyltransferase): SPP_1205.
(4) Enzyme N6-(dihydrolipoyl)lysine <=> Enzyme N6-(lipoyl)lysine. Enzyme N6-(dihydrolipoyl)lysine + NAD+ <=> Enzyme N6-(lipoyl)lysine + NADH + H+ (R07618, EC 1.8.1.4). Catalysed by dihydrolipoyl dehydrogenase: lpdA.

[Further reactions]
Dihydrolipoylprotein <=> Lipoylprotein. Dihydrolipoylprotein + NAD+ <=> Lipoylprotein + NADH + H+ (R03815, EC 1.8.1.4). Catalysed by dihydrolipoyl dehydrogenase: lpdA.
(R)-Lipoate => Lipoyl-AMP. ATP + (R)-Lipoate <=> Diphosphate + Lipoyl-AMP (R07770, EC 6.3.1.20). Catalysed by lipoate---protein ligase: SPP_1203.
Octanoic acid => [Lipoyl-carrier protein E2]-N6-octanoyl-L-lysine. ATP + Octanoic acid + Lipoyl-carrier protein E2 <=> [Lipoyl-carrier protein E2]-N6-octanoyl-L-lysine + AMP + Diphosphate (R12429, EC 6.3.1.20). Catalysed by lipoate---protein ligase: SPP_1203.
(R)-Lipoate => Lipoylprotein. ATP + (R)-Lipoate + Glycine cleavage system H <=> Lipoylprotein + AMP + Diphosphate (R12433, EC 6.3.1.20). Catalysed by lipoate---protein ligase: SPP_1203.
Dihydrolipoate => Dihydrolipoyl-AMP. ATP + Dihydrolipoate <=> Dihydrolipoyl-AMP + Diphosphate (R12434). Catalysed by lipoate---protein ligase: SPP_1203.
(R)-Lipoate => Enzyme N6-(lipoyl)lysine. ATP + (R)-Lipoate + Lipoyl-carrier protein E2 <=> Enzyme N6-(lipoyl)lysine + AMP + Diphosphate (R12449, EC 6.3.1.20). Catalysed by lipoate---protein ligase: SPP_1203.

[Compounds on the reference map, across all species]
CO2; Ammonia; Pyruvate; Acetyl-CoA; 2-Oxoglutarate; Glycine; Thiamin diphosphate; Succinyl-CoA; Tetrahydrofolate; 3-Methyl-2-oxobutanoic acid; 5,10-Methylenetetrahydrofolate; 4-Methyl-2-oxopentanoate; 2-Oxoadipate; Glutaryl-CoA; 2-Methylpropanoyl-CoA; (S)-3-Methyl-2-oxopentanoic acid; [Protein]-S8-aminomethyldihydrolipoyllysine; Octanoyl-CoA; Lipoylprotein; Dihydrolipoate; 3-Methylbutanoyl-CoA; Dihydrolipoylprotein; 2-(alpha-Hydroxyethyl)thiamine diphosphate; 3-Carboxy-1-hydroxypropyl-ThPP; Octanoyl-[acp]; [Dihydrolipoyllysine-residue succinyltransferase] S-glutaryldihydrolipoyllysine; Octanoic acid; Enzyme N6-(lipoyl)lysine; Enzyme N6-(dihydrolipoyl)lysine; 3-Methyl-1-hydroxybutyl-ThPP; [Dihydrolipoyllysine-residue (2-methylpropanoyl)transferase] S-(3-methylbutanoyl)dihydrolipoyllysine; 2-Methyl-1-hydroxypropyl-ThPP; [Dihydrolipoyllysine-residue (2-methylpropanoyl)transferase] S-(2-methylpropanoyl)dihydrolipoyllysine; 2-Methyl-1-hydroxybutyl-ThPP; [Dihydrolipoyllysine-residue (2-methylpropanoyl)transferase] S-(2-methylbutanoyl)dihydrolipoyllysine; (S)-2-Methylbutanoyl-CoA; Lipoyl-AMP; (R)-Lipoate; [Dihydrolipoyllysine-residue succinyltransferase] S-succinyldihydrolipoyllysine; [Dihydrolipoyllysine-residue acetyltransferase] S-acetyldihydrolipoyllysine; [Glycine cleavage system H]-N6-octanoyl-L-lysine; [Lipoyl-carrier protein E2]-N6-octanoyl-L-lysine; Dihydrolipoyl-AMP; 4-Carboxy-1-hydroxybutyryl-ThPP

[Modules complete in this genome]
Pyruvate oxidation, pyruvate => acetyl-CoA (M00307)

[Related pathways]
Citrate cycle (TCA cycle); Fatty acid biosynthesis; Glycine, serine and threonine metabolism; Valine, leucine and isoleucine degradation; Lysine degradation; Pyruvate metabolism
